Reactions with no subsystem in Chlamydomonas reinhardtii (part 29 of 31)
Subsystem of model_merged_ori (HerbertYao/algal-pcFBA), a genome-scale metabolic model of Chlamydomonas reinhardtii. It holds 10541 reactions and 434 genes.

- 1.66501 cplx_x(357) → enzyme_ACOADAGAT1819Z1819Z18111Z_rev. enzymeForm_ACOADAGAT1819Z1819Z18111Z_rev_cplx_x(357), no gene assigned.
- 1.68167 cplx_x(354) → enzyme_ACOADAGAT1819Z1819Z18111Z. enzymeForm_ACOADAGAT1819Z1819Z18111Z_cplx_x(354), no gene assigned.
- 1.68167 cplx_x(354) → enzyme_ACOADAGAT1819Z1819Z18111Z_rev. enzymeForm_ACOADAGAT1819Z1819Z18111Z_rev_cplx_x(354), no gene assigned.
- 1.64895 cplx_x(356) → enzyme_ACOADAGAT1819Z1819Z18111Z. enzymeForm_ACOADAGAT1819Z1819Z18111Z_cplx_x(356), no gene assigned.
- 1.64895 cplx_x(356) → enzyme_ACOADAGAT1819Z1819Z18111Z_rev. enzymeForm_ACOADAGAT1819Z1819Z18111Z_rev_cplx_x(356), no gene assigned.
- 1.56949 cplx_x(355) → enzyme_ACOADAGAT1819Z1819Z18111Z. enzymeForm_ACOADAGAT1819Z1819Z18111Z_cplx_x(355), no gene assigned.
- 1.56949 cplx_x(355) → enzyme_ACOADAGAT1819Z1819Z18111Z_rev. enzymeForm_ACOADAGAT1819Z1819Z18111Z_rev_cplx_x(355), no gene assigned.
- 0.965104 cplx_x(353) → enzyme_ACOADAGAT1819Z1819Z18111Z. enzymeForm_ACOADAGAT1819Z1819Z18111Z_cplx_x(353), no gene assigned.
- 0.965104 cplx_x(353) → enzyme_ACOADAGAT1819Z1819Z18111Z_rev. enzymeForm_ACOADAGAT1819Z1819Z18111Z_rev_cplx_x(353), no gene assigned.
- 1.46126 cplx_x(352) → enzyme_ACOADAGAT1819Z1819Z1819Z. enzymeForm_ACOADAGAT1819Z1819Z1819Z_cplx_x(352), no gene assigned.
- 1.46126 cplx_x(352) → enzyme_ACOADAGAT1819Z1819Z1819Z_rev. enzymeForm_ACOADAGAT1819Z1819Z1819Z_rev_cplx_x(352), no gene assigned.
- 1.66501 cplx_x(357) → enzyme_ACOADAGAT1819Z1819Z1819Z. enzymeForm_ACOADAGAT1819Z1819Z1819Z_cplx_x(357), no gene assigned.
- 1.66501 cplx_x(357) → enzyme_ACOADAGAT1819Z1819Z1819Z_rev. enzymeForm_ACOADAGAT1819Z1819Z1819Z_rev_cplx_x(357), no gene assigned.
- 1.68167 cplx_x(354) → enzyme_ACOADAGAT1819Z1819Z1819Z. enzymeForm_ACOADAGAT1819Z1819Z1819Z_cplx_x(354), no gene assigned.
- 1.68167 cplx_x(354) → enzyme_ACOADAGAT1819Z1819Z1819Z_rev. enzymeForm_ACOADAGAT1819Z1819Z1819Z_rev_cplx_x(354), no gene assigned.
- 1.64895 cplx_x(356) → enzyme_ACOADAGAT1819Z1819Z1819Z. enzymeForm_ACOADAGAT1819Z1819Z1819Z_cplx_x(356), no gene assigned.
- 1.64895 cplx_x(356) → enzyme_ACOADAGAT1819Z1819Z1819Z_rev. enzymeForm_ACOADAGAT1819Z1819Z1819Z_rev_cplx_x(356), no gene assigned.
- 1.56949 cplx_x(355) → enzyme_ACOADAGAT1819Z1819Z1819Z. enzymeForm_ACOADAGAT1819Z1819Z1819Z_cplx_x(355), no gene assigned.
- 1.56949 cplx_x(355) → enzyme_ACOADAGAT1819Z1819Z1819Z_rev. enzymeForm_ACOADAGAT1819Z1819Z1819Z_rev_cplx_x(355), no gene assigned.
- 0.965104 cplx_x(353) → enzyme_ACOADAGAT1819Z1819Z1819Z. enzymeForm_ACOADAGAT1819Z1819Z1819Z_cplx_x(353), no gene assigned.
- 0.965104 cplx_x(353) → enzyme_ACOADAGAT1819Z1819Z1819Z_rev. enzymeForm_ACOADAGAT1819Z1819Z1819Z_rev_cplx_x(353), no gene assigned.
- 1.46126 cplx_x(352) → enzyme_ACOADAGAT1819Z1819Z1835Z9Z12Z. enzymeForm_ACOADAGAT1819Z1819Z1835Z9Z12Z_cplx_x(352), no gene assigned.
- 1.46126 cplx_x(352) → enzyme_ACOADAGAT1819Z1819Z1835Z9Z12Z_rev. enzymeForm_ACOADAGAT1819Z1819Z1835Z9Z12Z_rev_cplx_x(352), no gene assigned.
- 1.66501 cplx_x(357) → enzyme_ACOADAGAT1819Z1819Z1835Z9Z12Z. enzymeForm_ACOADAGAT1819Z1819Z1835Z9Z12Z_cplx_x(357), no gene assigned.
- 1.66501 cplx_x(357) → enzyme_ACOADAGAT1819Z1819Z1835Z9Z12Z_rev. enzymeForm_ACOADAGAT1819Z1819Z1835Z9Z12Z_rev_cplx_x(357), no gene assigned.
- 1.68167 cplx_x(354) → enzyme_ACOADAGAT1819Z1819Z1835Z9Z12Z. enzymeForm_ACOADAGAT1819Z1819Z1835Z9Z12Z_cplx_x(354), no gene assigned.
- 1.68167 cplx_x(354) → enzyme_ACOADAGAT1819Z1819Z1835Z9Z12Z_rev. enzymeForm_ACOADAGAT1819Z1819Z1835Z9Z12Z_rev_cplx_x(354), no gene assigned.
- 1.64895 cplx_x(356) → enzyme_ACOADAGAT1819Z1819Z1835Z9Z12Z. enzymeForm_ACOADAGAT1819Z1819Z1835Z9Z12Z_cplx_x(356), no gene assigned.
- 1.64895 cplx_x(356) → enzyme_ACOADAGAT1819Z1819Z1835Z9Z12Z_rev. enzymeForm_ACOADAGAT1819Z1819Z1835Z9Z12Z_rev_cplx_x(356), no gene assigned.
- 1.56949 cplx_x(355) → enzyme_ACOADAGAT1819Z1819Z1835Z9Z12Z. enzymeForm_ACOADAGAT1819Z1819Z1835Z9Z12Z_cplx_x(355), no gene assigned.
- 1.56949 cplx_x(355) → enzyme_ACOADAGAT1819Z1819Z1835Z9Z12Z_rev. enzymeForm_ACOADAGAT1819Z1819Z1835Z9Z12Z_rev_cplx_x(355), no gene assigned.
- 0.965104 cplx_x(353) → enzyme_ACOADAGAT1819Z1819Z1835Z9Z12Z. enzymeForm_ACOADAGAT1819Z1819Z1835Z9Z12Z_cplx_x(353), no gene assigned.
- 0.965104 cplx_x(353) → enzyme_ACOADAGAT1819Z1819Z1835Z9Z12Z_rev. enzymeForm_ACOADAGAT1819Z1819Z1835Z9Z12Z_rev_cplx_x(353), no gene assigned.
- 1.46126 cplx_x(352) → enzyme_ACOADAGAT1819Z1819Z1845Z9Z12Z15Z. enzymeForm_ACOADAGAT1819Z1819Z1845Z9Z12Z15Z_cplx_x(352), no gene assigned.
- 1.46126 cplx_x(352) → enzyme_ACOADAGAT1819Z1819Z1845Z9Z12Z15Z_rev. enzymeForm_ACOADAGAT1819Z1819Z1845Z9Z12Z15Z_rev_cplx_x(352), no gene assigned.
- 1.66501 cplx_x(357) → enzyme_ACOADAGAT1819Z1819Z1845Z9Z12Z15Z. enzymeForm_ACOADAGAT1819Z1819Z1845Z9Z12Z15Z_cplx_x(357), no gene assigned.
- 1.66501 cplx_x(357) → enzyme_ACOADAGAT1819Z1819Z1845Z9Z12Z15Z_rev. enzymeForm_ACOADAGAT1819Z1819Z1845Z9Z12Z15Z_rev_cplx_x(357), no gene assigned.
- 1.68167 cplx_x(354) → enzyme_ACOADAGAT1819Z1819Z1845Z9Z12Z15Z. enzymeForm_ACOADAGAT1819Z1819Z1845Z9Z12Z15Z_cplx_x(354), no gene assigned.
- 1.68167 cplx_x(354) → enzyme_ACOADAGAT1819Z1819Z1845Z9Z12Z15Z_rev. enzymeForm_ACOADAGAT1819Z1819Z1845Z9Z12Z15Z_rev_cplx_x(354), no gene assigned.
- 1.64895 cplx_x(356) → enzyme_ACOADAGAT1819Z1819Z1845Z9Z12Z15Z. enzymeForm_ACOADAGAT1819Z1819Z1845Z9Z12Z15Z_cplx_x(356), no gene assigned.
- 1.64895 cplx_x(356) → enzyme_ACOADAGAT1819Z1819Z1845Z9Z12Z15Z_rev. enzymeForm_ACOADAGAT1819Z1819Z1845Z9Z12Z15Z_rev_cplx_x(356), no gene assigned.
- 1.56949 cplx_x(355) → enzyme_ACOADAGAT1819Z1819Z1845Z9Z12Z15Z. enzymeForm_ACOADAGAT1819Z1819Z1845Z9Z12Z15Z_cplx_x(355), no gene assigned.
- 1.56949 cplx_x(355) → enzyme_ACOADAGAT1819Z1819Z1845Z9Z12Z15Z_rev. enzymeForm_ACOADAGAT1819Z1819Z1845Z9Z12Z15Z_rev_cplx_x(355), no gene assigned.
- 0.965104 cplx_x(353) → enzyme_ACOADAGAT1819Z1819Z1845Z9Z12Z15Z. enzymeForm_ACOADAGAT1819Z1819Z1845Z9Z12Z15Z_cplx_x(353), no gene assigned.
- 0.965104 cplx_x(353) → enzyme_ACOADAGAT1819Z1819Z1845Z9Z12Z15Z_rev. enzymeForm_ACOADAGAT1819Z1819Z1845Z9Z12Z15Z_rev_cplx_x(353), no gene assigned.
- 1.33981 cplx_x(361) → enzyme_DGTSDS1839Z12Z15Z1845Z9Z12Z15Z2. enzymeForm_DGTSDS1839Z12Z15Z1845Z9Z12Z15Z2_cplx_x(361), no gene assigned.
- 1.33981 cplx_x(361) → enzyme_DGTSDS1839Z12Z15Z1845Z9Z12Z15Z2_rev. enzymeForm_DGTSDS1839Z12Z15Z1845Z9Z12Z15Z2_rev_cplx_x(361), no gene assigned.
- 1.44017 cplx_x(362) → enzyme_DGTSDS1839Z12Z15Z1845Z9Z12Z15Z2. enzymeForm_DGTSDS1839Z12Z15Z1845Z9Z12Z15Z2_cplx_x(362), no gene assigned.
- 1.44017 cplx_x(362) → enzyme_DGTSDS1839Z12Z15Z1845Z9Z12Z15Z2_rev. enzymeForm_DGTSDS1839Z12Z15Z1845Z9Z12Z15Z2_rev_cplx_x(362), no gene assigned.
- 1.01264 cplx_x(360) → enzyme_DGTSDS1839Z12Z15Z1845Z9Z12Z15Z2. enzymeForm_DGTSDS1839Z12Z15Z1845Z9Z12Z15Z2_cplx_x(360), no gene assigned.
- 1.01264 cplx_x(360) → enzyme_DGTSDS1839Z12Z15Z1845Z9Z12Z15Z2_rev. enzymeForm_DGTSDS1839Z12Z15Z1845Z9Z12Z15Z2_rev_cplx_x(360), no gene assigned.
- 1.33981 cplx_x(361) → enzyme_PED5DS1801835Z9Z12Z. enzymeForm_PED5DS1801835Z9Z12Z_cplx_x(361), no gene assigned.
- 1.33981 cplx_x(361) → enzyme_PED5DS1801835Z9Z12Z_rev. enzymeForm_PED5DS1801835Z9Z12Z_rev_cplx_x(361), no gene assigned.
- 1.44017 cplx_x(362) → enzyme_PED5DS1801835Z9Z12Z. enzymeForm_PED5DS1801835Z9Z12Z_cplx_x(362), no gene assigned.
- 1.44017 cplx_x(362) → enzyme_PED5DS1801835Z9Z12Z_rev. enzymeForm_PED5DS1801835Z9Z12Z_rev_cplx_x(362), no gene assigned.
- 1.33981 cplx_x(361) → enzyme_PED5DS18111Z1835Z9Z12Z. enzymeForm_PED5DS18111Z1835Z9Z12Z_cplx_x(361), no gene assigned.
- 1.33981 cplx_x(361) → enzyme_PED5DS18111Z1835Z9Z12Z_rev. enzymeForm_PED5DS18111Z1835Z9Z12Z_rev_cplx_x(361), no gene assigned.
- 1.44017 cplx_x(362) → enzyme_PED5DS18111Z1835Z9Z12Z. enzymeForm_PED5DS18111Z1835Z9Z12Z_cplx_x(362), no gene assigned.
- 1.44017 cplx_x(362) → enzyme_PED5DS18111Z1835Z9Z12Z_rev. enzymeForm_PED5DS18111Z1835Z9Z12Z_rev_cplx_x(362), no gene assigned.
- 1.33981 cplx_x(361) → enzyme_PED5DS1819Z1835Z9Z12Z. enzymeForm_PED5DS1819Z1835Z9Z12Z_cplx_x(361), no gene assigned.
- 1.33981 cplx_x(361) → enzyme_PED5DS1819Z1835Z9Z12Z_rev. enzymeForm_PED5DS1819Z1835Z9Z12Z_rev_cplx_x(361), no gene assigned.
- 1.44017 cplx_x(362) → enzyme_PED5DS1819Z1835Z9Z12Z. enzymeForm_PED5DS1819Z1835Z9Z12Z_cplx_x(362), no gene assigned.
- 1.44017 cplx_x(362) → enzyme_PED5DS1819Z1835Z9Z12Z_rev. enzymeForm_PED5DS1819Z1835Z9Z12Z_rev_cplx_x(362), no gene assigned.
- 1.33981 cplx_x(361) → enzyme_PEDS1801829Z12Z. enzymeForm_PEDS1801829Z12Z_cplx_x(361), no gene assigned.
- 1.33981 cplx_x(361) → enzyme_PEDS1801829Z12Z_rev. enzymeForm_PEDS1801829Z12Z_rev_cplx_x(361), no gene assigned.
- 1.44017 cplx_x(362) → enzyme_PEDS1801829Z12Z. enzymeForm_PEDS1801829Z12Z_cplx_x(362), no gene assigned.
- 1.44017 cplx_x(362) → enzyme_PEDS1801829Z12Z_rev. enzymeForm_PEDS1801829Z12Z_rev_cplx_x(362), no gene assigned.
- 1.33981 cplx_x(361) → enzyme_PEDS1801845Z9Z12Z15Z. enzymeForm_PEDS1801845Z9Z12Z15Z_cplx_x(361), no gene assigned.
- 1.33981 cplx_x(361) → enzyme_PEDS1801845Z9Z12Z15Z_rev. enzymeForm_PEDS1801845Z9Z12Z15Z_rev_cplx_x(361), no gene assigned.
- 1.44017 cplx_x(362) → enzyme_PEDS1801845Z9Z12Z15Z. enzymeForm_PEDS1801845Z9Z12Z15Z_cplx_x(362), no gene assigned.
- 1.44017 cplx_x(362) → enzyme_PEDS1801845Z9Z12Z15Z_rev. enzymeForm_PEDS1801845Z9Z12Z15Z_rev_cplx_x(362), no gene assigned.
- 1.33981 cplx_x(361) → enzyme_PEDS18111Z1829Z12Z. enzymeForm_PEDS18111Z1829Z12Z_cplx_x(361), no gene assigned.
- 1.33981 cplx_x(361) → enzyme_PEDS18111Z1829Z12Z_rev. enzymeForm_PEDS18111Z1829Z12Z_rev_cplx_x(361), no gene assigned.
- 1.44017 cplx_x(362) → enzyme_PEDS18111Z1829Z12Z. enzymeForm_PEDS18111Z1829Z12Z_cplx_x(362), no gene assigned.
- 1.44017 cplx_x(362) → enzyme_PEDS18111Z1829Z12Z_rev. enzymeForm_PEDS18111Z1829Z12Z_rev_cplx_x(362), no gene assigned.
- 1.33981 cplx_x(361) → enzyme_PEDS18111Z1845Z9Z12Z15Z. enzymeForm_PEDS18111Z1845Z9Z12Z15Z_cplx_x(361), no gene assigned.
- 1.33981 cplx_x(361) → enzyme_PEDS18111Z1845Z9Z12Z15Z_rev. enzymeForm_PEDS18111Z1845Z9Z12Z15Z_rev_cplx_x(361), no gene assigned.
- 1.44017 cplx_x(362) → enzyme_PEDS18111Z1845Z9Z12Z15Z. enzymeForm_PEDS18111Z1845Z9Z12Z15Z_cplx_x(362), no gene assigned.
- 1.44017 cplx_x(362) → enzyme_PEDS18111Z1845Z9Z12Z15Z_rev. enzymeForm_PEDS18111Z1845Z9Z12Z15Z_rev_cplx_x(362), no gene assigned.
- 1.33981 cplx_x(361) → enzyme_PEDS1819Z1829Z12Z. enzymeForm_PEDS1819Z1829Z12Z_cplx_x(361), no gene assigned.
- 1.33981 cplx_x(361) → enzyme_PEDS1819Z1829Z12Z_rev. enzymeForm_PEDS1819Z1829Z12Z_rev_cplx_x(361), no gene assigned.
- 1.44017 cplx_x(362) → enzyme_PEDS1819Z1829Z12Z. enzymeForm_PEDS1819Z1829Z12Z_cplx_x(362), no gene assigned.
- 1.44017 cplx_x(362) → enzyme_PEDS1819Z1829Z12Z_rev. enzymeForm_PEDS1819Z1829Z12Z_rev_cplx_x(362), no gene assigned.
- 1.33981 cplx_x(361) → enzyme_PEDS1819Z1845Z9Z12Z15Z. enzymeForm_PEDS1819Z1845Z9Z12Z15Z_cplx_x(361), no gene assigned.
- 1.33981 cplx_x(361) → enzyme_PEDS1819Z1845Z9Z12Z15Z_rev. enzymeForm_PEDS1819Z1845Z9Z12Z15Z_rev_cplx_x(361), no gene assigned.
- 1.44017 cplx_x(362) → enzyme_PEDS1819Z1845Z9Z12Z15Z. enzymeForm_PEDS1819Z1845Z9Z12Z15Z_cplx_x(362), no gene assigned.
- 1.44017 cplx_x(362) → enzyme_PEDS1819Z1845Z9Z12Z15Z_rev. enzymeForm_PEDS1819Z1845Z9Z12Z15Z_rev_cplx_x(362), no gene assigned.
- 1.33981 cplx_x(361) → enzyme_PEDS1829Z12Z1835Z9Z12Z. enzymeForm_PEDS1829Z12Z1835Z9Z12Z_cplx_x(361), no gene assigned.
- 1.33981 cplx_x(361) → enzyme_PEDS1829Z12Z1835Z9Z12Z_rev. enzymeForm_PEDS1829Z12Z1835Z9Z12Z_rev_cplx_x(361), no gene assigned.
- 1.44017 cplx_x(362) → enzyme_PEDS1829Z12Z1835Z9Z12Z. enzymeForm_PEDS1829Z12Z1835Z9Z12Z_cplx_x(362), no gene assigned.
- 1.44017 cplx_x(362) → enzyme_PEDS1829Z12Z1835Z9Z12Z_rev. enzymeForm_PEDS1829Z12Z1835Z9Z12Z_rev_cplx_x(362), no gene assigned.
- 0.751793 cplx_x(395) → enzyme_PLDAGAT1801819Z1819Z3. enzymeForm_PLDAGAT1801819Z1819Z3_cplx_x(395), no gene assigned.
- 0.751793 cplx_x(395) → enzyme_PLDAGAT1801819Z1819Z3_rev. enzymeForm_PLDAGAT1801819Z1819Z3_rev_cplx_x(395), no gene assigned.
- 0.751793 cplx_x(395) → enzyme_PLDAGAT1801819Z1819Z4. enzymeForm_PLDAGAT1801819Z1819Z4_cplx_x(395), no gene assigned.
- 0.751793 cplx_x(395) → enzyme_PLDAGAT1801819Z1819Z4_rev. enzymeForm_PLDAGAT1801819Z1819Z4_rev_cplx_x(395), no gene assigned.
- 0.751793 cplx_x(395) → enzyme_PLDAGAT18111Z18111Z1601. enzymeForm_PLDAGAT18111Z18111Z1601_cplx_x(395), no gene assigned.
- 0.751793 cplx_x(395) → enzyme_PLDAGAT18111Z18111Z1601_rev. enzymeForm_PLDAGAT18111Z18111Z1601_rev_cplx_x(395), no gene assigned.
- 0.751793 cplx_x(395) → enzyme_PLDAGAT18111Z18111Z1602. enzymeForm_PLDAGAT18111Z18111Z1602_cplx_x(395), no gene assigned.
- 0.751793 cplx_x(395) → enzyme_PLDAGAT18111Z18111Z1602_rev. enzymeForm_PLDAGAT18111Z18111Z1602_rev_cplx_x(395), no gene assigned.
- 0.751793 cplx_x(395) → enzyme_PLDAGAT18111Z18111Z18111Z1. enzymeForm_PLDAGAT18111Z18111Z18111Z1_cplx_x(395), no gene assigned.
- 0.751793 cplx_x(395) → enzyme_PLDAGAT18111Z18111Z18111Z1_rev. enzymeForm_PLDAGAT18111Z18111Z18111Z1_rev_cplx_x(395), no gene assigned.
- 0.751793 cplx_x(395) → enzyme_PLDAGAT18111Z18111Z18111Z2. enzymeForm_PLDAGAT18111Z18111Z18111Z2_cplx_x(395), no gene assigned.
- 0.751793 cplx_x(395) → enzyme_PLDAGAT18111Z18111Z18111Z2_rev. enzymeForm_PLDAGAT18111Z18111Z18111Z2_rev_cplx_x(395), no gene assigned.
- 0.751793 cplx_x(395) → enzyme_PLDAGAT18111Z18111Z18111Z3. enzymeForm_PLDAGAT18111Z18111Z18111Z3_cplx_x(395), no gene assigned.
- 0.751793 cplx_x(395) → enzyme_PLDAGAT18111Z18111Z18111Z3_rev. enzymeForm_PLDAGAT18111Z18111Z18111Z3_rev_cplx_x(395), no gene assigned.
- 0.751793 cplx_x(395) → enzyme_PLDAGAT18111Z18111Z1819Z1. enzymeForm_PLDAGAT18111Z18111Z1819Z1_cplx_x(395), no gene assigned.
- 0.751793 cplx_x(395) → enzyme_PLDAGAT18111Z18111Z1819Z1_rev. enzymeForm_PLDAGAT18111Z18111Z1819Z1_rev_cplx_x(395), no gene assigned.
- 0.751793 cplx_x(395) → enzyme_PLDAGAT18111Z18111Z1819Z2. enzymeForm_PLDAGAT18111Z18111Z1819Z2_cplx_x(395), no gene assigned.
- 0.751793 cplx_x(395) → enzyme_PLDAGAT18111Z18111Z1819Z2_rev. enzymeForm_PLDAGAT18111Z18111Z1819Z2_rev_cplx_x(395), no gene assigned.
- 0.751793 cplx_x(395) → enzyme_PLDAGAT18111Z18111Z1819Z3. enzymeForm_PLDAGAT18111Z18111Z1819Z3_cplx_x(395), no gene assigned.
- 0.751793 cplx_x(395) → enzyme_PLDAGAT18111Z18111Z1819Z3_rev. enzymeForm_PLDAGAT18111Z18111Z1819Z3_rev_cplx_x(395), no gene assigned.
- 0.751793 cplx_x(395) → enzyme_PLDAGAT18111Z18111Z1819Z4. enzymeForm_PLDAGAT18111Z18111Z1819Z4_cplx_x(395), no gene assigned.
- 0.751793 cplx_x(395) → enzyme_PLDAGAT18111Z18111Z1819Z4_rev. enzymeForm_PLDAGAT18111Z18111Z1819Z4_rev_cplx_x(395), no gene assigned.
- 0.751793 cplx_x(395) → enzyme_PLDAGAT18111Z1819Z1601. enzymeForm_PLDAGAT18111Z1819Z1601_cplx_x(395), no gene assigned.
- 0.751793 cplx_x(395) → enzyme_PLDAGAT18111Z1819Z1601_rev. enzymeForm_PLDAGAT18111Z1819Z1601_rev_cplx_x(395), no gene assigned.
- 0.751793 cplx_x(395) → enzyme_PLDAGAT18111Z1819Z1602. enzymeForm_PLDAGAT18111Z1819Z1602_cplx_x(395), no gene assigned.
- 0.751793 cplx_x(395) → enzyme_PLDAGAT18111Z1819Z1602_rev. enzymeForm_PLDAGAT18111Z1819Z1602_rev_cplx_x(395), no gene assigned.
- 0.751793 cplx_x(395) → enzyme_PLDAGAT18111Z1819Z18111Z1. enzymeForm_PLDAGAT18111Z1819Z18111Z1_cplx_x(395), no gene assigned.
- 0.751793 cplx_x(395) → enzyme_PLDAGAT18111Z1819Z18111Z1_rev. enzymeForm_PLDAGAT18111Z1819Z18111Z1_rev_cplx_x(395), no gene assigned.
- 0.751793 cplx_x(395) → enzyme_PLDAGAT18111Z1819Z18111Z2. enzymeForm_PLDAGAT18111Z1819Z18111Z2_cplx_x(395), no gene assigned.
- 0.751793 cplx_x(395) → enzyme_PLDAGAT18111Z1819Z18111Z2_rev. enzymeForm_PLDAGAT18111Z1819Z18111Z2_rev_cplx_x(395), no gene assigned.
- 0.751793 cplx_x(395) → enzyme_PLDAGAT18111Z1819Z18111Z3. enzymeForm_PLDAGAT18111Z1819Z18111Z3_cplx_x(395), no gene assigned.
- 0.751793 cplx_x(395) → enzyme_PLDAGAT18111Z1819Z18111Z3_rev. enzymeForm_PLDAGAT18111Z1819Z18111Z3_rev_cplx_x(395), no gene assigned.
- 0.751793 cplx_x(395) → enzyme_PLDAGAT18111Z1819Z1819Z1. enzymeForm_PLDAGAT18111Z1819Z1819Z1_cplx_x(395), no gene assigned.
- 0.751793 cplx_x(395) → enzyme_PLDAGAT18111Z1819Z1819Z1_rev. enzymeForm_PLDAGAT18111Z1819Z1819Z1_rev_cplx_x(395), no gene assigned.
- 0.751793 cplx_x(395) → enzyme_PLDAGAT18111Z1819Z1819Z2. enzymeForm_PLDAGAT18111Z1819Z1819Z2_cplx_x(395), no gene assigned.
- 0.751793 cplx_x(395) → enzyme_PLDAGAT18111Z1819Z1819Z2_rev. enzymeForm_PLDAGAT18111Z1819Z1819Z2_rev_cplx_x(395), no gene assigned.
- 0.751793 cplx_x(395) → enzyme_PLDAGAT18111Z1819Z1819Z3. enzymeForm_PLDAGAT18111Z1819Z1819Z3_cplx_x(395), no gene assigned.
- 0.751793 cplx_x(395) → enzyme_PLDAGAT18111Z1819Z1819Z3_rev. enzymeForm_PLDAGAT18111Z1819Z1819Z3_rev_cplx_x(395), no gene assigned.
- 0.751793 cplx_x(395) → enzyme_PLDAGAT18111Z1819Z1819Z4. enzymeForm_PLDAGAT18111Z1819Z1819Z4_cplx_x(395), no gene assigned.
- 0.751793 cplx_x(395) → enzyme_PLDAGAT18111Z1819Z1819Z4_rev. enzymeForm_PLDAGAT18111Z1819Z1819Z4_rev_cplx_x(395), no gene assigned.
- 0.751793 cplx_x(395) → enzyme_PLDAGAT1819Z18111Z1601. enzymeForm_PLDAGAT1819Z18111Z1601_cplx_x(395), no gene assigned.
- 0.751793 cplx_x(395) → enzyme_PLDAGAT1819Z18111Z1601_rev. enzymeForm_PLDAGAT1819Z18111Z1601_rev_cplx_x(395), no gene assigned.
- 0.751793 cplx_x(395) → enzyme_PLDAGAT1819Z18111Z1602. enzymeForm_PLDAGAT1819Z18111Z1602_cplx_x(395), no gene assigned.
- 0.751793 cplx_x(395) → enzyme_PLDAGAT1819Z18111Z1602_rev. enzymeForm_PLDAGAT1819Z18111Z1602_rev_cplx_x(395), no gene assigned.
- 0.751793 cplx_x(395) → enzyme_PLDAGAT1819Z18111Z18111Z1. enzymeForm_PLDAGAT1819Z18111Z18111Z1_cplx_x(395), no gene assigned.
- 0.751793 cplx_x(395) → enzyme_PLDAGAT1819Z18111Z18111Z1_rev. enzymeForm_PLDAGAT1819Z18111Z18111Z1_rev_cplx_x(395), no gene assigned.
- 0.751793 cplx_x(395) → enzyme_PLDAGAT1819Z18111Z18111Z2. enzymeForm_PLDAGAT1819Z18111Z18111Z2_cplx_x(395), no gene assigned.
- 0.751793 cplx_x(395) → enzyme_PLDAGAT1819Z18111Z18111Z2_rev. enzymeForm_PLDAGAT1819Z18111Z18111Z2_rev_cplx_x(395), no gene assigned.
- 0.751793 cplx_x(395) → enzyme_PLDAGAT1819Z18111Z18111Z3. enzymeForm_PLDAGAT1819Z18111Z18111Z3_cplx_x(395), no gene assigned.
- 0.751793 cplx_x(395) → enzyme_PLDAGAT1819Z18111Z18111Z3_rev. enzymeForm_PLDAGAT1819Z18111Z18111Z3_rev_cplx_x(395), no gene assigned.
- 0.751793 cplx_x(395) → enzyme_PLDAGAT1819Z18111Z1819Z1. enzymeForm_PLDAGAT1819Z18111Z1819Z1_cplx_x(395), no gene assigned.
- 0.751793 cplx_x(395) → enzyme_PLDAGAT1819Z18111Z1819Z1_rev. enzymeForm_PLDAGAT1819Z18111Z1819Z1_rev_cplx_x(395), no gene assigned.
- 0.751793 cplx_x(395) → enzyme_PLDAGAT1819Z18111Z1819Z2. enzymeForm_PLDAGAT1819Z18111Z1819Z2_cplx_x(395), no gene assigned.
- 0.751793 cplx_x(395) → enzyme_PLDAGAT1819Z18111Z1819Z2_rev. enzymeForm_PLDAGAT1819Z18111Z1819Z2_rev_cplx_x(395), no gene assigned.
- 0.751793 cplx_x(395) → enzyme_PLDAGAT1819Z18111Z1819Z3. enzymeForm_PLDAGAT1819Z18111Z1819Z3_cplx_x(395), no gene assigned.
- 0.751793 cplx_x(395) → enzyme_PLDAGAT1819Z18111Z1819Z3_rev. enzymeForm_PLDAGAT1819Z18111Z1819Z3_rev_cplx_x(395), no gene assigned.
- 0.751793 cplx_x(395) → enzyme_PLDAGAT1819Z18111Z1819Z4. enzymeForm_PLDAGAT1819Z18111Z1819Z4_cplx_x(395), no gene assigned.
- 0.751793 cplx_x(395) → enzyme_PLDAGAT1819Z18111Z1819Z4_rev. enzymeForm_PLDAGAT1819Z18111Z1819Z4_rev_cplx_x(395), no gene assigned.
- 0.751793 cplx_x(395) → enzyme_PLDAGAT1819Z1819Z1601. enzymeForm_PLDAGAT1819Z1819Z1601_cplx_x(395), no gene assigned.
- 0.751793 cplx_x(395) → enzyme_PLDAGAT1819Z1819Z1601_rev. enzymeForm_PLDAGAT1819Z1819Z1601_rev_cplx_x(395), no gene assigned.
- 0.751793 cplx_x(395) → enzyme_PLDAGAT1819Z1819Z1602. enzymeForm_PLDAGAT1819Z1819Z1602_cplx_x(395), no gene assigned.
- 0.751793 cplx_x(395) → enzyme_PLDAGAT1819Z1819Z1602_rev. enzymeForm_PLDAGAT1819Z1819Z1602_rev_cplx_x(395), no gene assigned.
- 0.751793 cplx_x(395) → enzyme_PLDAGAT1819Z1819Z18111Z1. enzymeForm_PLDAGAT1819Z1819Z18111Z1_cplx_x(395), no gene assigned.
- 0.751793 cplx_x(395) → enzyme_PLDAGAT1819Z1819Z18111Z1_rev. enzymeForm_PLDAGAT1819Z1819Z18111Z1_rev_cplx_x(395), no gene assigned.
- 0.751793 cplx_x(395) → enzyme_PLDAGAT1819Z1819Z18111Z2. enzymeForm_PLDAGAT1819Z1819Z18111Z2_cplx_x(395), no gene assigned.
- 0.751793 cplx_x(395) → enzyme_PLDAGAT1819Z1819Z18111Z2_rev. enzymeForm_PLDAGAT1819Z1819Z18111Z2_rev_cplx_x(395), no gene assigned.
- 0.751793 cplx_x(395) → enzyme_PLDAGAT1819Z1819Z18111Z3. enzymeForm_PLDAGAT1819Z1819Z18111Z3_cplx_x(395), no gene assigned.
- 0.751793 cplx_x(395) → enzyme_PLDAGAT1819Z1819Z18111Z3_rev. enzymeForm_PLDAGAT1819Z1819Z18111Z3_rev_cplx_x(395), no gene assigned.
- 0.751793 cplx_x(395) → enzyme_PLDAGAT1819Z1819Z1819Z1. enzymeForm_PLDAGAT1819Z1819Z1819Z1_cplx_x(395), no gene assigned.
- 0.751793 cplx_x(395) → enzyme_PLDAGAT1819Z1819Z1819Z1_rev. enzymeForm_PLDAGAT1819Z1819Z1819Z1_rev_cplx_x(395), no gene assigned.
- 0.751793 cplx_x(395) → enzyme_PLDAGAT1819Z1819Z1819Z2. enzymeForm_PLDAGAT1819Z1819Z1819Z2_cplx_x(395), no gene assigned.
- 0.751793 cplx_x(395) → enzyme_PLDAGAT1819Z1819Z1819Z2_rev. enzymeForm_PLDAGAT1819Z1819Z1819Z2_rev_cplx_x(395), no gene assigned.
- 0.751793 cplx_x(395) → enzyme_PLDAGAT1819Z1819Z1819Z3. enzymeForm_PLDAGAT1819Z1819Z1819Z3_cplx_x(395), no gene assigned.
- 0.751793 cplx_x(395) → enzyme_PLDAGAT1819Z1819Z1819Z3_rev. enzymeForm_PLDAGAT1819Z1819Z1819Z3_rev_cplx_x(395), no gene assigned.
- 0.751793 cplx_x(395) → enzyme_PLDAGAT1819Z1819Z1819Z4. enzymeForm_PLDAGAT1819Z1819Z1819Z4_cplx_x(395), no gene assigned.
- 0.751793 cplx_x(395) → enzyme_PLDAGAT1819Z1819Z1819Z4_rev. enzymeForm_PLDAGAT1819Z1819Z1819Z4_rev_cplx_x(395), no gene assigned.
- 2.22102 cplx_x(366) → enzyme_TAGAH18111Z18111Z160. enzymeForm_TAGAH18111Z18111Z160_cplx_x(366), no gene assigned.
- 2.22102 cplx_x(366) → enzyme_TAGAH18111Z18111Z160_rev. enzymeForm_TAGAH18111Z18111Z160_rev_cplx_x(366), no gene assigned.
- 0.63196 cplx_x(367) → enzyme_TAGAH18111Z18111Z160. enzymeForm_TAGAH18111Z18111Z160_cplx_x(367), no gene assigned.
- 0.63196 cplx_x(367) → enzyme_TAGAH18111Z18111Z160_rev. enzymeForm_TAGAH18111Z18111Z160_rev_cplx_x(367), no gene assigned.
- 1.33801 cplx_x(376) → enzyme_TAGAH18111Z18111Z160. enzymeForm_TAGAH18111Z18111Z160_cplx_x(376), no gene assigned.
- 1.33801 cplx_x(376) → enzyme_TAGAH18111Z18111Z160_rev. enzymeForm_TAGAH18111Z18111Z160_rev_cplx_x(376), no gene assigned.
- 1.39147 cplx_x(377) → enzyme_TAGAH18111Z18111Z160. enzymeForm_TAGAH18111Z18111Z160_cplx_x(377), no gene assigned.
- 1.39147 cplx_x(377) → enzyme_TAGAH18111Z18111Z160_rev. enzymeForm_TAGAH18111Z18111Z160_rev_cplx_x(377), no gene assigned.
- 1.13457 cplx_x(373) → enzyme_TAGAH18111Z18111Z160. enzymeForm_TAGAH18111Z18111Z160_cplx_x(373), no gene assigned.
- 1.13457 cplx_x(373) → enzyme_TAGAH18111Z18111Z160_rev. enzymeForm_TAGAH18111Z18111Z160_rev_cplx_x(373), no gene assigned.
- 0.721914 cplx_x(368) → enzyme_TAGAH18111Z18111Z160. enzymeForm_TAGAH18111Z18111Z160_cplx_x(368), no gene assigned.
- 0.721914 cplx_x(368) → enzyme_TAGAH18111Z18111Z160_rev. enzymeForm_TAGAH18111Z18111Z160_rev_cplx_x(368), no gene assigned.
- 1.10087 cplx_x(369) → enzyme_TAGAH18111Z18111Z160. enzymeForm_TAGAH18111Z18111Z160_cplx_x(369), no gene assigned.
- 1.10087 cplx_x(369) → enzyme_TAGAH18111Z18111Z160_rev. enzymeForm_TAGAH18111Z18111Z160_rev_cplx_x(369), no gene assigned.
- 0.43589 cplx_x(370) → enzyme_TAGAH18111Z18111Z160. enzymeForm_TAGAH18111Z18111Z160_cplx_x(370), no gene assigned.
- 0.43589 cplx_x(370) → enzyme_TAGAH18111Z18111Z160_rev. enzymeForm_TAGAH18111Z18111Z160_rev_cplx_x(370), no gene assigned.
- 0.815345 cplx_x(372) → enzyme_TAGAH18111Z18111Z160. enzymeForm_TAGAH18111Z18111Z160_cplx_x(372), no gene assigned.
- 0.815345 cplx_x(372) → enzyme_TAGAH18111Z18111Z160_rev. enzymeForm_TAGAH18111Z18111Z160_rev_cplx_x(372), no gene assigned.
- 0.606585 cplx_x(375) → enzyme_TAGAH18111Z18111Z160. enzymeForm_TAGAH18111Z18111Z160_cplx_x(375), no gene assigned.
- 0.606585 cplx_x(375) → enzyme_TAGAH18111Z18111Z160_rev. enzymeForm_TAGAH18111Z18111Z160_rev_cplx_x(375), no gene assigned.
- 1.12682 cplx_x(374) → enzyme_TAGAH18111Z18111Z160. enzymeForm_TAGAH18111Z18111Z160_cplx_x(374), no gene assigned.
- 1.12682 cplx_x(374) → enzyme_TAGAH18111Z18111Z160_rev. enzymeForm_TAGAH18111Z18111Z160_rev_cplx_x(374), no gene assigned.
- 1.14123 cplx_x(378) → enzyme_TAGAH18111Z18111Z160. enzymeForm_TAGAH18111Z18111Z160_cplx_x(378), no gene assigned.
- 1.14123 cplx_x(378) → enzyme_TAGAH18111Z18111Z160_rev. enzymeForm_TAGAH18111Z18111Z160_rev_cplx_x(378), no gene assigned.
- 0.794914 cplx_x(379) → enzyme_TAGAH18111Z18111Z160. enzymeForm_TAGAH18111Z18111Z160_cplx_x(379), no gene assigned.
- 0.794914 cplx_x(379) → enzyme_TAGAH18111Z18111Z160_rev. enzymeForm_TAGAH18111Z18111Z160_rev_cplx_x(379), no gene assigned.
- 0.695166 cplx_x(371) → enzyme_TAGAH18111Z18111Z160. enzymeForm_TAGAH18111Z18111Z160_cplx_x(371), no gene assigned.
- 0.695166 cplx_x(371) → enzyme_TAGAH18111Z18111Z160_rev. enzymeForm_TAGAH18111Z18111Z160_rev_cplx_x(371), no gene assigned.
- 2.22102 cplx_x(366) → enzyme_TAGAH18111Z18111Z180. enzymeForm_TAGAH18111Z18111Z180_cplx_x(366), no gene assigned.
- 2.22102 cplx_x(366) → enzyme_TAGAH18111Z18111Z180_rev. enzymeForm_TAGAH18111Z18111Z180_rev_cplx_x(366), no gene assigned.
- 0.63196 cplx_x(367) → enzyme_TAGAH18111Z18111Z180. enzymeForm_TAGAH18111Z18111Z180_cplx_x(367), no gene assigned.
- 0.63196 cplx_x(367) → enzyme_TAGAH18111Z18111Z180_rev. enzymeForm_TAGAH18111Z18111Z180_rev_cplx_x(367), no gene assigned.
- 1.33801 cplx_x(376) → enzyme_TAGAH18111Z18111Z180. enzymeForm_TAGAH18111Z18111Z180_cplx_x(376), no gene assigned.
- 1.33801 cplx_x(376) → enzyme_TAGAH18111Z18111Z180_rev. enzymeForm_TAGAH18111Z18111Z180_rev_cplx_x(376), no gene assigned.
- 1.39147 cplx_x(377) → enzyme_TAGAH18111Z18111Z180. enzymeForm_TAGAH18111Z18111Z180_cplx_x(377), no gene assigned.
- 1.39147 cplx_x(377) → enzyme_TAGAH18111Z18111Z180_rev. enzymeForm_TAGAH18111Z18111Z180_rev_cplx_x(377), no gene assigned.
- 1.13457 cplx_x(373) → enzyme_TAGAH18111Z18111Z180. enzymeForm_TAGAH18111Z18111Z180_cplx_x(373), no gene assigned.
- 1.13457 cplx_x(373) → enzyme_TAGAH18111Z18111Z180_rev. enzymeForm_TAGAH18111Z18111Z180_rev_cplx_x(373), no gene assigned.
- 0.721914 cplx_x(368) → enzyme_TAGAH18111Z18111Z180. enzymeForm_TAGAH18111Z18111Z180_cplx_x(368), no gene assigned.
- 0.721914 cplx_x(368) → enzyme_TAGAH18111Z18111Z180_rev. enzymeForm_TAGAH18111Z18111Z180_rev_cplx_x(368), no gene assigned.
- 1.10087 cplx_x(369) → enzyme_TAGAH18111Z18111Z180. enzymeForm_TAGAH18111Z18111Z180_cplx_x(369), no gene assigned.
- 1.10087 cplx_x(369) → enzyme_TAGAH18111Z18111Z180_rev. enzymeForm_TAGAH18111Z18111Z180_rev_cplx_x(369), no gene assigned.
- 0.43589 cplx_x(370) → enzyme_TAGAH18111Z18111Z180. enzymeForm_TAGAH18111Z18111Z180_cplx_x(370), no gene assigned.
- 0.43589 cplx_x(370) → enzyme_TAGAH18111Z18111Z180_rev. enzymeForm_TAGAH18111Z18111Z180_rev_cplx_x(370), no gene assigned.
- 0.815345 cplx_x(372) → enzyme_TAGAH18111Z18111Z180. enzymeForm_TAGAH18111Z18111Z180_cplx_x(372), no gene assigned.
- 0.815345 cplx_x(372) → enzyme_TAGAH18111Z18111Z180_rev. enzymeForm_TAGAH18111Z18111Z180_rev_cplx_x(372), no gene assigned.
- 0.606585 cplx_x(375) → enzyme_TAGAH18111Z18111Z180. enzymeForm_TAGAH18111Z18111Z180_cplx_x(375), no gene assigned.
- 0.606585 cplx_x(375) → enzyme_TAGAH18111Z18111Z180_rev. enzymeForm_TAGAH18111Z18111Z180_rev_cplx_x(375), no gene assigned.
- 1.12682 cplx_x(374) → enzyme_TAGAH18111Z18111Z180. enzymeForm_TAGAH18111Z18111Z180_cplx_x(374), no gene assigned.
- 1.12682 cplx_x(374) → enzyme_TAGAH18111Z18111Z180_rev. enzymeForm_TAGAH18111Z18111Z180_rev_cplx_x(374), no gene assigned.
- 1.14123 cplx_x(378) → enzyme_TAGAH18111Z18111Z180. enzymeForm_TAGAH18111Z18111Z180_cplx_x(378), no gene assigned.
- 1.14123 cplx_x(378) → enzyme_TAGAH18111Z18111Z180_rev. enzymeForm_TAGAH18111Z18111Z180_rev_cplx_x(378), no gene assigned.
- 0.794914 cplx_x(379) → enzyme_TAGAH18111Z18111Z180. enzymeForm_TAGAH18111Z18111Z180_cplx_x(379), no gene assigned.
- 0.794914 cplx_x(379) → enzyme_TAGAH18111Z18111Z180_rev. enzymeForm_TAGAH18111Z18111Z180_rev_cplx_x(379), no gene assigned.
- 0.695166 cplx_x(371) → enzyme_TAGAH18111Z18111Z180. enzymeForm_TAGAH18111Z18111Z180_cplx_x(371), no gene assigned.
- 0.695166 cplx_x(371) → enzyme_TAGAH18111Z18111Z180_rev. enzymeForm_TAGAH18111Z18111Z180_rev_cplx_x(371), no gene assigned.
- 2.22102 cplx_x(366) → enzyme_TAGAH18111Z18111Z18111Z. enzymeForm_TAGAH18111Z18111Z18111Z_cplx_x(366), no gene assigned.
- 2.22102 cplx_x(366) → enzyme_TAGAH18111Z18111Z18111Z_rev. enzymeForm_TAGAH18111Z18111Z18111Z_rev_cplx_x(366), no gene assigned.
- 0.63196 cplx_x(367) → enzyme_TAGAH18111Z18111Z18111Z. enzymeForm_TAGAH18111Z18111Z18111Z_cplx_x(367), no gene assigned.
- 0.63196 cplx_x(367) → enzyme_TAGAH18111Z18111Z18111Z_rev. enzymeForm_TAGAH18111Z18111Z18111Z_rev_cplx_x(367), no gene assigned.
- 1.33801 cplx_x(376) → enzyme_TAGAH18111Z18111Z18111Z. enzymeForm_TAGAH18111Z18111Z18111Z_cplx_x(376), no gene assigned.
- 1.33801 cplx_x(376) → enzyme_TAGAH18111Z18111Z18111Z_rev. enzymeForm_TAGAH18111Z18111Z18111Z_rev_cplx_x(376), no gene assigned.
- 1.39147 cplx_x(377) → enzyme_TAGAH18111Z18111Z18111Z. enzymeForm_TAGAH18111Z18111Z18111Z_cplx_x(377), no gene assigned.
- 1.39147 cplx_x(377) → enzyme_TAGAH18111Z18111Z18111Z_rev. enzymeForm_TAGAH18111Z18111Z18111Z_rev_cplx_x(377), no gene assigned.
- 1.13457 cplx_x(373) → enzyme_TAGAH18111Z18111Z18111Z. enzymeForm_TAGAH18111Z18111Z18111Z_cplx_x(373), no gene assigned.
- 1.13457 cplx_x(373) → enzyme_TAGAH18111Z18111Z18111Z_rev. enzymeForm_TAGAH18111Z18111Z18111Z_rev_cplx_x(373), no gene assigned.
- 0.721914 cplx_x(368) → enzyme_TAGAH18111Z18111Z18111Z. enzymeForm_TAGAH18111Z18111Z18111Z_cplx_x(368), no gene assigned.
- 0.721914 cplx_x(368) → enzyme_TAGAH18111Z18111Z18111Z_rev. enzymeForm_TAGAH18111Z18111Z18111Z_rev_cplx_x(368), no gene assigned.
- 1.10087 cplx_x(369) → enzyme_TAGAH18111Z18111Z18111Z. enzymeForm_TAGAH18111Z18111Z18111Z_cplx_x(369), no gene assigned.
- 1.10087 cplx_x(369) → enzyme_TAGAH18111Z18111Z18111Z_rev. enzymeForm_TAGAH18111Z18111Z18111Z_rev_cplx_x(369), no gene assigned.
- 0.43589 cplx_x(370) → enzyme_TAGAH18111Z18111Z18111Z. enzymeForm_TAGAH18111Z18111Z18111Z_cplx_x(370), no gene assigned.
- 0.43589 cplx_x(370) → enzyme_TAGAH18111Z18111Z18111Z_rev. enzymeForm_TAGAH18111Z18111Z18111Z_rev_cplx_x(370), no gene assigned.
- 0.815345 cplx_x(372) → enzyme_TAGAH18111Z18111Z18111Z. enzymeForm_TAGAH18111Z18111Z18111Z_cplx_x(372), no gene assigned.
- 0.815345 cplx_x(372) → enzyme_TAGAH18111Z18111Z18111Z_rev. enzymeForm_TAGAH18111Z18111Z18111Z_rev_cplx_x(372), no gene assigned.
- 0.606585 cplx_x(375) → enzyme_TAGAH18111Z18111Z18111Z. enzymeForm_TAGAH18111Z18111Z18111Z_cplx_x(375), no gene assigned.
- 0.606585 cplx_x(375) → enzyme_TAGAH18111Z18111Z18111Z_rev. enzymeForm_TAGAH18111Z18111Z18111Z_rev_cplx_x(375), no gene assigned.
- 1.12682 cplx_x(374) → enzyme_TAGAH18111Z18111Z18111Z. enzymeForm_TAGAH18111Z18111Z18111Z_cplx_x(374), no gene assigned.
- 1.12682 cplx_x(374) → enzyme_TAGAH18111Z18111Z18111Z_rev. enzymeForm_TAGAH18111Z18111Z18111Z_rev_cplx_x(374), no gene assigned.
- 1.14123 cplx_x(378) → enzyme_TAGAH18111Z18111Z18111Z. enzymeForm_TAGAH18111Z18111Z18111Z_cplx_x(378), no gene assigned.
- 1.14123 cplx_x(378) → enzyme_TAGAH18111Z18111Z18111Z_rev. enzymeForm_TAGAH18111Z18111Z18111Z_rev_cplx_x(378), no gene assigned.
- 0.794914 cplx_x(379) → enzyme_TAGAH18111Z18111Z18111Z. enzymeForm_TAGAH18111Z18111Z18111Z_cplx_x(379), no gene assigned.
- 0.794914 cplx_x(379) → enzyme_TAGAH18111Z18111Z18111Z_rev. enzymeForm_TAGAH18111Z18111Z18111Z_rev_cplx_x(379), no gene assigned.
- 0.695166 cplx_x(371) → enzyme_TAGAH18111Z18111Z18111Z. enzymeForm_TAGAH18111Z18111Z18111Z_cplx_x(371), no gene assigned.
- 0.695166 cplx_x(371) → enzyme_TAGAH18111Z18111Z18111Z_rev. enzymeForm_TAGAH18111Z18111Z18111Z_rev_cplx_x(371), no gene assigned.
- 2.22102 cplx_x(366) → enzyme_TAGAH18111Z18111Z1819Z. enzymeForm_TAGAH18111Z18111Z1819Z_cplx_x(366), no gene assigned.
- 2.22102 cplx_x(366) → enzyme_TAGAH18111Z18111Z1819Z_rev. enzymeForm_TAGAH18111Z18111Z1819Z_rev_cplx_x(366), no gene assigned.
- 0.63196 cplx_x(367) → enzyme_TAGAH18111Z18111Z1819Z. enzymeForm_TAGAH18111Z18111Z1819Z_cplx_x(367), no gene assigned.
- 0.63196 cplx_x(367) → enzyme_TAGAH18111Z18111Z1819Z_rev. enzymeForm_TAGAH18111Z18111Z1819Z_rev_cplx_x(367), no gene assigned.
- 1.33801 cplx_x(376) → enzyme_TAGAH18111Z18111Z1819Z. enzymeForm_TAGAH18111Z18111Z1819Z_cplx_x(376), no gene assigned.
- 1.33801 cplx_x(376) → enzyme_TAGAH18111Z18111Z1819Z_rev. enzymeForm_TAGAH18111Z18111Z1819Z_rev_cplx_x(376), no gene assigned.
- 1.39147 cplx_x(377) → enzyme_TAGAH18111Z18111Z1819Z. enzymeForm_TAGAH18111Z18111Z1819Z_cplx_x(377), no gene assigned.
- 1.39147 cplx_x(377) → enzyme_TAGAH18111Z18111Z1819Z_rev. enzymeForm_TAGAH18111Z18111Z1819Z_rev_cplx_x(377), no gene assigned.
- 1.13457 cplx_x(373) → enzyme_TAGAH18111Z18111Z1819Z. enzymeForm_TAGAH18111Z18111Z1819Z_cplx_x(373), no gene assigned.
- 1.13457 cplx_x(373) → enzyme_TAGAH18111Z18111Z1819Z_rev. enzymeForm_TAGAH18111Z18111Z1819Z_rev_cplx_x(373), no gene assigned.
- 0.721914 cplx_x(368) → enzyme_TAGAH18111Z18111Z1819Z. enzymeForm_TAGAH18111Z18111Z1819Z_cplx_x(368), no gene assigned.
- 0.721914 cplx_x(368) → enzyme_TAGAH18111Z18111Z1819Z_rev. enzymeForm_TAGAH18111Z18111Z1819Z_rev_cplx_x(368), no gene assigned.
- 1.10087 cplx_x(369) → enzyme_TAGAH18111Z18111Z1819Z. enzymeForm_TAGAH18111Z18111Z1819Z_cplx_x(369), no gene assigned.
- 1.10087 cplx_x(369) → enzyme_TAGAH18111Z18111Z1819Z_rev. enzymeForm_TAGAH18111Z18111Z1819Z_rev_cplx_x(369), no gene assigned.
- 0.43589 cplx_x(370) → enzyme_TAGAH18111Z18111Z1819Z. enzymeForm_TAGAH18111Z18111Z1819Z_cplx_x(370), no gene assigned.
- 0.43589 cplx_x(370) → enzyme_TAGAH18111Z18111Z1819Z_rev. enzymeForm_TAGAH18111Z18111Z1819Z_rev_cplx_x(370), no gene assigned.
- 0.815345 cplx_x(372) → enzyme_TAGAH18111Z18111Z1819Z. enzymeForm_TAGAH18111Z18111Z1819Z_cplx_x(372), no gene assigned.
- 0.815345 cplx_x(372) → enzyme_TAGAH18111Z18111Z1819Z_rev. enzymeForm_TAGAH18111Z18111Z1819Z_rev_cplx_x(372), no gene assigned.
- 0.606585 cplx_x(375) → enzyme_TAGAH18111Z18111Z1819Z. enzymeForm_TAGAH18111Z18111Z1819Z_cplx_x(375), no gene assigned.
- 0.606585 cplx_x(375) → enzyme_TAGAH18111Z18111Z1819Z_rev. enzymeForm_TAGAH18111Z18111Z1819Z_rev_cplx_x(375), no gene assigned.
- 1.12682 cplx_x(374) → enzyme_TAGAH18111Z18111Z1819Z. enzymeForm_TAGAH18111Z18111Z1819Z_cplx_x(374), no gene assigned.
- 1.12682 cplx_x(374) → enzyme_TAGAH18111Z18111Z1819Z_rev. enzymeForm_TAGAH18111Z18111Z1819Z_rev_cplx_x(374), no gene assigned.
- 1.14123 cplx_x(378) → enzyme_TAGAH18111Z18111Z1819Z. enzymeForm_TAGAH18111Z18111Z1819Z_cplx_x(378), no gene assigned.
- 1.14123 cplx_x(378) → enzyme_TAGAH18111Z18111Z1819Z_rev. enzymeForm_TAGAH18111Z18111Z1819Z_rev_cplx_x(378), no gene assigned.
- 0.794914 cplx_x(379) → enzyme_TAGAH18111Z18111Z1819Z. enzymeForm_TAGAH18111Z18111Z1819Z_cplx_x(379), no gene assigned.
- 0.794914 cplx_x(379) → enzyme_TAGAH18111Z18111Z1819Z_rev. enzymeForm_TAGAH18111Z18111Z1819Z_rev_cplx_x(379), no gene assigned.
- 0.695166 cplx_x(371) → enzyme_TAGAH18111Z18111Z1819Z. enzymeForm_TAGAH18111Z18111Z1819Z_cplx_x(371), no gene assigned.
- 0.695166 cplx_x(371) → enzyme_TAGAH18111Z18111Z1819Z_rev. enzymeForm_TAGAH18111Z18111Z1819Z_rev_cplx_x(371), no gene assigned.
- 2.22102 cplx_x(366) → enzyme_TAGAH18111Z18111Z1835Z9Z12Z. enzymeForm_TAGAH18111Z18111Z1835Z9Z12Z_cplx_x(366), no gene assigned.
- 2.22102 cplx_x(366) → enzyme_TAGAH18111Z18111Z1835Z9Z12Z_rev. enzymeForm_TAGAH18111Z18111Z1835Z9Z12Z_rev_cplx_x(366), no gene assigned.
- 0.63196 cplx_x(367) → enzyme_TAGAH18111Z18111Z1835Z9Z12Z. enzymeForm_TAGAH18111Z18111Z1835Z9Z12Z_cplx_x(367), no gene assigned.
- 0.63196 cplx_x(367) → enzyme_TAGAH18111Z18111Z1835Z9Z12Z_rev. enzymeForm_TAGAH18111Z18111Z1835Z9Z12Z_rev_cplx_x(367), no gene assigned.
- 1.33801 cplx_x(376) → enzyme_TAGAH18111Z18111Z1835Z9Z12Z. enzymeForm_TAGAH18111Z18111Z1835Z9Z12Z_cplx_x(376), no gene assigned.
- 1.33801 cplx_x(376) → enzyme_TAGAH18111Z18111Z1835Z9Z12Z_rev. enzymeForm_TAGAH18111Z18111Z1835Z9Z12Z_rev_cplx_x(376), no gene assigned.
- 1.39147 cplx_x(377) → enzyme_TAGAH18111Z18111Z1835Z9Z12Z. enzymeForm_TAGAH18111Z18111Z1835Z9Z12Z_cplx_x(377), no gene assigned.
- 1.39147 cplx_x(377) → enzyme_TAGAH18111Z18111Z1835Z9Z12Z_rev. enzymeForm_TAGAH18111Z18111Z1835Z9Z12Z_rev_cplx_x(377), no gene assigned.
- 1.13457 cplx_x(373) → enzyme_TAGAH18111Z18111Z1835Z9Z12Z. enzymeForm_TAGAH18111Z18111Z1835Z9Z12Z_cplx_x(373), no gene assigned.
- 1.13457 cplx_x(373) → enzyme_TAGAH18111Z18111Z1835Z9Z12Z_rev. enzymeForm_TAGAH18111Z18111Z1835Z9Z12Z_rev_cplx_x(373), no gene assigned.
- 0.721914 cplx_x(368) → enzyme_TAGAH18111Z18111Z1835Z9Z12Z. enzymeForm_TAGAH18111Z18111Z1835Z9Z12Z_cplx_x(368), no gene assigned.
- 0.721914 cplx_x(368) → enzyme_TAGAH18111Z18111Z1835Z9Z12Z_rev. enzymeForm_TAGAH18111Z18111Z1835Z9Z12Z_rev_cplx_x(368), no gene assigned.
- 1.10087 cplx_x(369) → enzyme_TAGAH18111Z18111Z1835Z9Z12Z. enzymeForm_TAGAH18111Z18111Z1835Z9Z12Z_cplx_x(369), no gene assigned.
- 1.10087 cplx_x(369) → enzyme_TAGAH18111Z18111Z1835Z9Z12Z_rev. enzymeForm_TAGAH18111Z18111Z1835Z9Z12Z_rev_cplx_x(369), no gene assigned.
- 0.43589 cplx_x(370) → enzyme_TAGAH18111Z18111Z1835Z9Z12Z. enzymeForm_TAGAH18111Z18111Z1835Z9Z12Z_cplx_x(370), no gene assigned.
- 0.43589 cplx_x(370) → enzyme_TAGAH18111Z18111Z1835Z9Z12Z_rev. enzymeForm_TAGAH18111Z18111Z1835Z9Z12Z_rev_cplx_x(370), no gene assigned.
- 0.815345 cplx_x(372) → enzyme_TAGAH18111Z18111Z1835Z9Z12Z. enzymeForm_TAGAH18111Z18111Z1835Z9Z12Z_cplx_x(372), no gene assigned.
- 0.815345 cplx_x(372) → enzyme_TAGAH18111Z18111Z1835Z9Z12Z_rev. enzymeForm_TAGAH18111Z18111Z1835Z9Z12Z_rev_cplx_x(372), no gene assigned.
- 0.606585 cplx_x(375) → enzyme_TAGAH18111Z18111Z1835Z9Z12Z. enzymeForm_TAGAH18111Z18111Z1835Z9Z12Z_cplx_x(375), no gene assigned.